# Flagellar assembly - Bordetella bronchiseptica MO149
KEGG pathway bbm02040
Organism: Bordetella bronchiseptica MO149 (Prokaryotes > Bacteria > Betaproteobacteria > Bordetella)
The steps and any description are KEGG's general ones. This genome's genes are matched to them by orthology.
Class: Cellular Processes > Cell motility

## Genes
* fliE (BN115_2534): flagellar hook-basal body complex protein FliE [K02408]
* fliF (BN115_2535): flagellar M-ring protein [K02409]
* fliG (BN115_2536): flagellar motor switch protein FliG [K02410]
* fliH (BN115_2537): flagellar assembly protein FliH [K02411]
* fliI (BN115_2538): flagellum-specific ATP synthase FliI [K02412; EC 7.4.2.8]
* fliJ (BN115_2539): flagellar protein FliJ [K02413]
* fliK (BN115_2540): flagellar hook-length control protein [K02414]
* fliL (BN115_2541): flagellar protein FliL [K02415]
* fliM (BN115_2542): flagellar motor switch protein FliM [K02416]
* fliN (BN115_2543): flagellar motor switch protein [K02417]
* fliO (BN115_2544): flagellar protein FliO [K02418]
* fliP (BN115_2545): flagellar biosynthetic protein FliP [K02419]
* fliQ (BN115_2546): flagellar biosynthetic protein FliQ [K02420]
* fliR (BN115_2547): flagellar biosynthetic protein [K02421]
* flhA (BN115_2568): flagellar biosynthesis protein FlhA [K02400]
* flhB (BN115_2569): flagellar biosynthetic protein FlhB [K02401]
* flgA (BN115_2564): flagella basal body P-ring formation protein [K02386]
* flgB (BN115_2563): flagellar basal-body rod protein FlgB [K02387]
* flgC (BN115_2562): flagellar basal-body rod protein FlgC [K02388]
* flgD (BN115_2561): basal-body rod modification protein FlgD [K02389]
* flgE (BN115_2560): flagellar hook protein FlgE [K02390]
* flgF (BN115_2559): flagellar basal-body rod protein FlgF [K02391]
* flgG (BN115_2558): flagellar basal-body rod protein [K02392]
* flgH (BN115_2557): flagellar L-ring protein precursor [K02393]
* flgI (BN115_2556): flagellar P-ring protein precursor [K02394]
* flgJ (BN115_2555): peptidoglycan hydrolase [K02395]
* flgK (BN115_2554): flagellar hook-associated protein 1 [K02396]
* flgL (BN115_2553): flagellar hook-associated protein 3 [K02397]
* flaA (BN115_2583): flagellin [K02406]
* fliD (BN115_2528): flagellar hook-associated protein 2 [K02407]
* fliS (BN115_2529): flagellar protein FliS [K02422]
* fliT (BN115_2530): flagellar protein FliT [K02423]
* motA (BN115_2579): chemotaxis protein MotA [K02556]
* motB (BN115_2578): chemotaxis protein MotB [K02557]
* flgM (BN115_2565): negative regulator of flagellin synthesis [K02398]
* BN115_2566: conserved hypothetical protein [K02399]
* BN115_0662: probable solute-binding periplasmic protein [K02424]
* BN115_2619: putative amino-acid ABC transporter, periplasmic amino acid-binding protein [K02424]
* rpoD (BN115_1990): RNA polymerase sigma factor 70 [K03086]
* flhD (BN115_2581): flagellar transcriptional activator FlbB [K02403]
* flhC (BN115_2580): flagellar transcriptional activator FlhC [K02402]
* rpoN (BN115_4579): RNA polymerase sigma-54 factor [K03092]
* rpoN (BN115_2286): RNA polymerase sigma-54 factor [K03092]
* fliA (BN115_2582): RNA polymerase sigma factor for flagellar operon [K02405]
